# Biosynthesis of amino acids - Rhodoferax ferrireducens
KEGG pathway rfr01230
Organism: Rhodoferax ferrireducens (Prokaryotes > Bacteria > Betaproteobacteria > Rhodoferax)
Derived from the reference map by orthology, which does not show that the pathway is active here.
Class: Pathway map

Valine/isoleucine biosynthesis, pyruvate => valine / 2-oxobutanoate => isoleucine (module M00019, complete in this genome)
(1) Pyruvate => (S)-2-Acetolactate. (S)-2-Acetolactate + CO2 <=> 2 Pyruvate (R00226, EC 2.2.1.6). Catalysed by acetolactate synthase I/II/III large subunit: Rfer_0882, Rfer_3322, Rfer_3509; acetolactate synthase I/III small subunit: Rfer_3323.
(2) (S)-2-Acetolactate <=> 3-Hydroxy-3-methyl-2-oxobutanoic acid (R05071, EC 1.1.1.86). Catalysed by ketol-acid reductoisomerase: Rfer_3324.
(3) 3-Hydroxy-3-methyl-2-oxobutanoic acid => (R)-2,3-Dihydroxy-3-methylbutanoate. (R)-2,3-Dihydroxy-3-methylbutanoate + NADP+ <=> 3-Hydroxy-3-methyl-2-oxobutanoic acid + NADPH + H+ (R04440, EC 1.1.1.86). Catalysed by ketol-acid reductoisomerase: Rfer_3324.
  Alternative to steps 2-3: (S)-2-Acetolactate => (R)-2,3-Dihydroxy-3-methylbutanoate. (R)-2,3-Dihydroxy-3-methylbutanoate + NADP+ <=> (S)-2-Acetolactate + NADPH + H+ (R04439, EC 1.1.1.86). Catalysed by ketol-acid reductoisomerase: Rfer_3324.
(4) (R)-2,3-Dihydroxy-3-methylbutanoate => 3-Methyl-2-oxobutanoic acid. (R)-2,3-Dihydroxy-3-methylbutanoate <=> 3-Methyl-2-oxobutanoic acid + H2O (R04441, EC 4.2.1.9). Catalysed by dihydroxy-acid dehydratase: Rfer_1921.
(5) 3-Methyl-2-oxobutanoic acid <=> L-Valine. L-Valine + 2-Oxoglutarate <=> 3-Methyl-2-oxobutanoic acid + L-Glutamate (R01214, EC 2.6.1.42). Catalysed by branched-chain amino acid aminotransferase: Rfer_0506.
(6) New starting compound: 2-Oxobutanoate => (S)-2-Aceto-2-hydroxybutanoate. Pyruvate + 2-Oxobutanoate <=> (S)-2-Aceto-2-hydroxybutanoate + CO2 (R08648, EC 2.2.1.6). Catalysed by acetolactate synthase I/II/III large subunit: Rfer_0882, Rfer_3322, Rfer_3509; acetolactate synthase I/III small subunit: Rfer_3323.
(7) (S)-2-Aceto-2-hydroxybutanoate <=> (R)-3-Hydroxy-3-methyl-2-oxopentanoate (R05069, EC 1.1.1.86). Catalysed by ketol-acid reductoisomerase: Rfer_3324.
(8) (R)-3-Hydroxy-3-methyl-2-oxopentanoate => (R)-2,3-Dihydroxy-3-methylpentanoate. (R)-2,3-Dihydroxy-3-methylpentanoate + NADP+ <=> (R)-3-Hydroxy-3-methyl-2-oxopentanoate + NADPH + H+ (R05068, EC 1.1.1.86). Catalysed by ketol-acid reductoisomerase: Rfer_3324.
(9) (R)-2,3-Dihydroxy-3-methylpentanoate => (S)-3-Methyl-2-oxopentanoic acid. (R)-2,3-Dihydroxy-3-methylpentanoate <=> (S)-3-Methyl-2-oxopentanoic acid + H2O (R05070, EC 4.2.1.9). Catalysed by dihydroxy-acid dehydratase: Rfer_1921.
(10) (S)-3-Methyl-2-oxopentanoic acid <=> L-Isoleucine. L-Isoleucine + 2-Oxoglutarate <=> (S)-3-Methyl-2-oxopentanoic acid + L-Glutamate (R02199, EC 2.6.1.42). Catalysed by branched-chain amino acid aminotransferase: Rfer_0506.

Lysine biosynthesis, succinyl-DAP pathway, aspartate => lysine (module M00016, complete in this genome)
(1) L-Aspartate => 4-Phospho-L-aspartate. ATP + L-Aspartate <=> ADP + 4-Phospho-L-aspartate (R00480, EC 2.7.2.4). Catalysed by aspartate kinase: Rfer_1353.
(2) 4-Phospho-L-aspartate => L-Aspartate 4-semialdehyde. L-Aspartate 4-semialdehyde + Orthophosphate + NADP+ <=> 4-Phospho-L-aspartate + NADPH + H+ (R02291, EC 1.2.1.11). Catalysed by aspartate-semialdehyde dehydrogenase: Rfer_1792.
(3) L-Aspartate 4-semialdehyde => (2S,4S)-4-Hydroxy-2,3,4,5-tetrahydrodipicolinate. L-Aspartate 4-semialdehyde + Pyruvate <=> (2S,4S)-4-Hydroxy-2,3,4,5-tetrahydrodipicolinate + H2O (R10147, EC 4.3.3.7). Catalysed by 4-hydroxy-tetrahydrodipicolinate synthase: Rfer_1026, Rfer_1636, Rfer_2097.
(4) (2S,4S)-4-Hydroxy-2,3,4,5-tetrahydrodipicolinate => 2,3,4,5-Tetrahydrodipicolinate. 2,3,4,5-Tetrahydrodipicolinate + NAD+ + H2O <=> (2S,4S)-4-Hydroxy-2,3,4,5-tetrahydrodipicolinate + NADH + H+ (R04198, EC 1.17.1.8). Catalysed by 4-hydroxy-tetrahydrodipicolinate reductase: Rfer_0755. Alternatively: 2,3,4,5-Tetrahydrodipicolinate + NADP+ + H2O <=> (2S,4S)-4-Hydroxy-2,3,4,5-tetrahydrodipicolinate + NADPH + H+ (R04199, EC 1.17.1.8). Catalysed by 4-hydroxy-tetrahydrodipicolinate reductase: Rfer_0755.
(5) 2,3,4,5-Tetrahydrodipicolinate => N-Succinyl-2-L-amino-6-oxoheptanedioate. Succinyl-CoA + 2,3,4,5-Tetrahydrodipicolinate + H2O <=> CoA + N-Succinyl-2-L-amino-6-oxoheptanedioate (R04365, EC 2.3.1.117). Catalysed by 2,3,4,5-tetrahydropyridine-2,6-dicarboxylate N-succinyltransferase: Rfer_2046.
(6) N-Succinyl-2-L-amino-6-oxoheptanedioate => N-Succinyl-LL-2,6-diaminoheptanedioate. N-Succinyl-LL-2,6-diaminoheptanedioate + 2-Oxoglutarate <=> N-Succinyl-2-L-amino-6-oxoheptanedioate + L-Glutamate (R04475, EC 2.6.1.17). Catalysed by acetylornithine/N-succinyldiaminopimelate aminotransferase: Rfer_2121; N-succinyldiaminopimelate aminotransferase: Rfer_2047.
(7) N-Succinyl-LL-2,6-diaminoheptanedioate => LL-2,6-Diaminoheptanedioate. N-Succinyl-LL-2,6-diaminoheptanedioate + H2O <=> Succinate + LL-2,6-Diaminoheptanedioate (R02734, EC 3.5.1.18). Catalysed by succinyl-diaminopimelate desuccinylase: Rfer_0166, Rfer_2044.
(8) LL-2,6-Diaminoheptanedioate <=> meso-2,6-Diaminoheptanedioate (R02735, EC 5.1.1.7). Catalysed by diaminopimelate epimerase: Rfer_3444.
(9) meso-2,6-Diaminoheptanedioate => L-Lysine. meso-2,6-Diaminoheptanedioate <=> L-Lysine + CO2 (R00451, EC 4.1.1.20). Catalysed by diaminopimelate decarboxylase: Rfer_0700, Rfer_2916.

Shikimate pathway, phosphoenolpyruvate + erythrose-4P => chorismate (module M00022, complete in this genome)
(1) Phosphoenolpyruvate + D-Erythrose 4-phosphate => 2-Dehydro-3-deoxy-D-arabino-heptonate 7-phosphate. Phosphoenolpyruvate + D-Erythrose 4-phosphate + H2O <=> 2-Dehydro-3-deoxy-D-arabino-heptonate 7-phosphate + Orthophosphate (R01826, EC 2.5.1.54). Catalysed by 3-deoxy-7-phosphoheptulonate synthase: Rfer_0482, Rfer_3367.
(2) 2-Dehydro-3-deoxy-D-arabino-heptonate 7-phosphate => 3-Dehydroquinate. 2-Dehydro-3-deoxy-D-arabino-heptonate 7-phosphate <=> 3-Dehydroquinate + Orthophosphate (R03083, EC 4.2.3.4). Catalysed by 3-dehydroquinate synthase: Rfer_1247, Rfer_2926.
(3) 3-Dehydroquinate => 3-Dehydroshikimate. 3-Dehydroquinate <=> 3-Dehydroshikimate + H2O (R03084, EC 4.2.1.10). Catalysed by 3-dehydroquinate dehydratase I: Rfer_2381.
(4) 3-Dehydroshikimate => Shikimate. Shikimate + NADP+ <=> 3-Dehydroshikimate + NADPH + H+ (R02413, EC 1.1.1.25). Catalysed by shikimate dehydrogenase: Rfer_3413.
(5) Shikimate => Shikimate 3-phosphate. ATP + Shikimate <=> ADP + Shikimate 3-phosphate (R02412, EC 2.7.1.71). Catalysed by shikimate kinase: Rfer_2925.
(6) Shikimate 3-phosphate => 5-O-(1-Carboxyvinyl)-3-phosphoshikimate. Phosphoenolpyruvate + Shikimate 3-phosphate <=> Orthophosphate + 5-O-(1-Carboxyvinyl)-3-phosphoshikimate (R03460, EC 2.5.1.19). Catalysed by 3-phosphoshikimate 1-carboxyvinyltransferase: Rfer_1567.
(7) 5-O-(1-Carboxyvinyl)-3-phosphoshikimate => Chorismate. 5-O-(1-Carboxyvinyl)-3-phosphoshikimate <=> Chorismate + Orthophosphate (R01714, EC 4.2.3.5). Catalysed by chorismate synthase: Rfer_3161.

Histidine biosynthesis, PRPP => histidine (module M00026, complete in this genome)
(1) 5-Phospho-alpha-D-ribose 1-diphosphate => 1-(5-Phospho-D-ribosyl)-ATP. 1-(5-Phospho-D-ribosyl)-ATP + Diphosphate <=> ATP + 5-Phospho-alpha-D-ribose 1-diphosphate (R01071, EC 2.4.2.17). Catalysed by ATP phosphoribosyltransferase: Rfer_2945; ATP phosphoribosyltransferase regulatory subunit: Rfer_2297.
(2) 1-(5-Phospho-D-ribosyl)-ATP => Phosphoribosyl-AMP. 1-(5-Phospho-D-ribosyl)-ATP + H2O <=> Phosphoribosyl-AMP + Diphosphate (R04035, EC 3.6.1.31). Catalysed by phosphoribosyl-ATP pyrophosphohydrolase: Rfer_2953.
(3) Phosphoribosyl-AMP => 5-(5-Phospho-D-ribosylaminoformimino)-1-(5-phosphoribosyl)-imidazole-4-carboxamide. Phosphoribosyl-AMP + H2O <=> 5-(5-Phospho-D-ribosylaminoformimino)-1-(5-phosphoribosyl)-imidazole-4-carboxamide (R04037, EC 3.5.4.19). Catalysed by phosphoribosyl-AMP cyclohydrolase: Rfer_2952.
(4) 5-(5-Phospho-D-ribosylaminoformimino)-1-(5-phosphoribosyl)-imidazole-4-carboxamide <=> N-(5'-Phospho-D-1'-ribulosylformimino)-5-amino-1-(5''-phospho-D-ribosyl)-4-imidazolecarboxamide (R04640, EC 5.3.1.16). Catalysed by phosphoribosylformimino-5-aminoimidazole carboxamide ribotide isomerase: Rfer_2950.
(5) N-(5'-Phospho-D-1'-ribulosylformimino)-5-amino-1-(5''-phospho-D-ribosyl)-4-imidazolecarboxamide => D-erythro-1-(Imidazol-4-yl)glycerol 3-phosphate. N-(5'-Phospho-D-1'-ribulosylformimino)-5-amino-1-(5''-phospho-D-ribosyl)-4-imidazolecarboxamide + L-Glutamine <=> D-erythro-1-(Imidazol-4-yl)glycerol 3-phosphate + 1-(5'-Phosphoribosyl)-5-amino-4-imidazolecarboxamide + L-Glutamate (R04558, EC 4.3.2.10). Catalysed by imidazole glycerol-phosphate synthase subunit HisF: Rfer_2951; imidazole glycerol-phosphate synthase subunit HisH: Rfer_2949.
(6) D-erythro-1-(Imidazol-4-yl)glycerol 3-phosphate => 3-(Imidazol-4-yl)-2-oxopropyl phosphate. D-erythro-1-(Imidazol-4-yl)glycerol 3-phosphate <=> 3-(Imidazol-4-yl)-2-oxopropyl phosphate + H2O (R03457, EC 4.2.1.19). Catalysed by imidazoleglycerol-phosphate dehydratase: Rfer_2948.
(7) 3-(Imidazol-4-yl)-2-oxopropyl phosphate => L-Histidinol phosphate. L-Histidinol phosphate + 2-Oxoglutarate <=> 3-(Imidazol-4-yl)-2-oxopropyl phosphate + L-Glutamate (R03243, EC 2.6.1.9). Catalysed by histidinol-phosphate aminotransferase: Rfer_1408, Rfer_2615, Rfer_2947.
(8) L-Histidinol phosphate => L-Histidinol. Reaction R03013. No gene is listed for this step.
(9) L-Histidinol => L-Histidinal. L-Histidinol + NAD+ <=> L-Histidinal + NADH + H+ (R03012, EC 1.1.1.23). Catalysed by histidinol dehydrogenase: Rfer_2946.
(10) L-Histidinal => L-Histidine. L-Histidinal + H2O + NAD+ <=> L-Histidine + NADH + H+ (R01163, EC 1.1.1.23). Catalysed by histidinol dehydrogenase: Rfer_2946.

Tryptophan biosynthesis, chorismate => tryptophan (module M00023, complete in this genome)
(1) Chorismate => Anthranilate. Chorismate + Ammonia <=> Anthranilate + Pyruvate + H2O (R00985, EC 4.1.3.27). Catalysed by anthranilate synthase component I: Rfer_3607; anthranilate synthase component II: Rfer_3605. Alternatively: Chorismate + L-Glutamine <=> Anthranilate + Pyruvate + L-Glutamate (R00986, EC 4.1.3.27). Catalysed by anthranilate synthase component I: Rfer_3607; anthranilate synthase component II: Rfer_3605.
(2) Anthranilate => N-(5-Phospho-D-ribosyl)anthranilate. N-(5-Phospho-D-ribosyl)anthranilate + Diphosphate <=> Anthranilate + 5-Phospho-alpha-D-ribose 1-diphosphate (R01073, EC 2.4.2.18). Catalysed by anthranilate phosphoribosyltransferase: Rfer_3602.
(3) N-(5-Phospho-D-ribosyl)anthranilate <=> 1-(2-Carboxyphenylamino)-1-deoxy-D-ribulose 5-phosphate (R03509, EC 5.3.1.24). Catalysed by phosphoribosylanthranilate isomerase: Rfer_1789.
(4) 1-(2-Carboxyphenylamino)-1-deoxy-D-ribulose 5-phosphate => Indoleglycerol phosphate. 1-(2-Carboxyphenylamino)-1-deoxy-D-ribulose 5-phosphate <=> Indoleglycerol phosphate + CO2 + H2O (R03508, EC 4.1.1.48). Catalysed by indole-3-glycerol phosphate synthase: Rfer_3601.
(5) Indoleglycerol phosphate => L-Tryptophan. L-Serine + Indoleglycerol phosphate <=> L-Tryptophan + D-Glyceraldehyde 3-phosphate + H2O (R02722, EC 4.2.1.20). Catalysed by tryptophan synthase alpha chain: Rfer_1787; tryptophan synthase beta chain: Rfer_1788; tryptophan synthase beta chain: Rfer_1328.

Glycolysis, core module involving three-carbon compounds (module M00002, complete in this genome)
(1) Glycerone phosphate <=> D-Glyceraldehyde 3-phosphate. D-Glyceraldehyde 3-phosphate <=> Glycerone phosphate (R01015, EC 5.3.1.1). Catalysed by triosephosphate isomerase (TIM): Rfer_1491.
(2) D-Glyceraldehyde 3-phosphate <=> 3-Phospho-D-glyceroyl phosphate. D-Glyceraldehyde 3-phosphate + Orthophosphate + NAD+ <=> 3-Phospho-D-glyceroyl phosphate + NADH + H+ (R01061, EC 1.2.1.12). Catalysed by glyceraldehyde 3-phosphate dehydrogenase (phosphorylating): Rfer_4111.
(3) 3-Phospho-D-glyceroyl phosphate <=> 3-Phospho-D-glycerate. ATP + 3-Phospho-D-glycerate <=> ADP + 3-Phospho-D-glyceroyl phosphate (R01512, EC 2.7.2.3). Catalysed by phosphoglycerate kinase: Rfer_3690.
(4) 3-Phospho-D-glycerate <=> 2-Phospho-D-glycerate. 2-Phospho-D-glycerate <=> 3-Phospho-D-glycerate (R01518, EC 5.4.2.11). Catalysed by 2,3-bisphosphoglycerate-dependent phosphoglycerate mutase: Rfer_1309; 2,3-bisphosphoglycerate-dependent phosphoglycerate mutase: Rfer_0816.
(5) 2-Phospho-D-glycerate <=> Phosphoenolpyruvate. 2-Phospho-D-glycerate <=> Phosphoenolpyruvate + H2O (R00658, EC 4.2.1.11). Catalysed by enolase 1/2/3: Rfer_2650.
(6) Phosphoenolpyruvate => Pyruvate. ATP + Pyruvate <=> ADP + Phosphoenolpyruvate (R00200, EC 2.7.1.40). Catalysed by pyruvate kinase: Rfer_0205.

Threonine biosynthesis, aspartate => homoserine => threonine (module M00018, complete in this genome)
(1) L-Aspartate => 4-Phospho-L-aspartate. Reaction R00480 (Rfer_1353), as in step 1 of module M00016.
(2) 4-Phospho-L-aspartate => L-Aspartate 4-semialdehyde. Reaction R02291 (Rfer_1792), as in step 2 of module M00016.
(3) L-Aspartate 4-semialdehyde => L-Homoserine. L-Homoserine + NAD+ <=> L-Aspartate 4-semialdehyde + NADH + H+ (R01773, EC 1.1.1.3). Catalysed by homoserine dehydrogenase: Rfer_1912. Alternatively: L-Homoserine + NADP+ <=> L-Aspartate 4-semialdehyde + NADPH + H+ (R01775, EC 1.1.1.3). Catalysed by homoserine dehydrogenase: Rfer_1912.
(4) L-Homoserine => O-Phospho-L-homoserine. ATP + L-Homoserine <=> ADP + O-Phospho-L-homoserine (R01771, EC 2.7.1.39). Catalysed by phosphoserine / homoserine phosphotransferase: Rfer_0818; homoserine kinase type II: Rfer_1323.
(5) O-Phospho-L-homoserine => L-Threonine. O-Phospho-L-homoserine + H2O <=> L-Threonine + Orthophosphate (R01466, EC 4.2.3.1). Catalysed by threonine synthase: Rfer_1913.

Ornithine biosynthesis, glutamate => ornithine (module M00028, complete in this genome)
(1) L-Glutamate => N-Acetyl-L-glutamate. Acetyl-CoA + L-Glutamate <=> CoA + N-Acetyl-L-glutamate (R00259, EC 2.3.1.1). Catalysed by glutamate N-acetyltransferase / amino-acid N-acetyltransferase: Rfer_2910; amino-acid N-acetyltransferase: Rfer_2105.
(2) N-Acetyl-L-glutamate => N-Acetyl-L-glutamate 5-phosphate. ATP + N-Acetyl-L-glutamate <=> ADP + N-Acetyl-L-glutamate 5-phosphate (R02649, EC 2.7.2.8). Catalysed by acetylglutamate kinase: Rfer_3524.
(3) N-Acetyl-L-glutamate 5-phosphate => N-Acetyl-L-glutamate 5-semialdehyde. N-Acetyl-L-glutamate 5-semialdehyde + Orthophosphate + NADP+ <=> N-Acetyl-L-glutamate 5-phosphate + NADPH + H+ (R03443, EC 1.2.1.38). Catalysed by N-acetyl-gamma-glutamyl-phosphate reductase: Rfer_3946.
(4) N-Acetyl-L-glutamate 5-semialdehyde => N-Acetylornithine. N-Acetylornithine + 2-Oxoglutarate <=> N-Acetyl-L-glutamate 5-semialdehyde + L-Glutamate (R02283, EC 2.6.1.11). Catalysed by acetylornithine/N-succinyldiaminopimelate aminotransferase: Rfer_2121.
(5) N-Acetylornithine => L-Ornithine. N-Acetylornithine + L-Glutamate <=> L-Ornithine + N-Acetyl-L-glutamate (R02282, EC 2.3.1.35). Catalysed by glutamate N-acetyltransferase / amino-acid N-acetyltransferase: Rfer_2910.

Pentose phosphate pathway, non-oxidative phase, fructose-6P => ribose-5P (module M00007, complete in this genome)
(1) D-Fructose 6-phosphate + D-Glyceraldehyde 3-phosphate <=> D-Erythrose 4-phosphate + D-Xylulose 5-phosphate (R01067, EC 2.2.1.1). Catalysed by transketolase: Rfer_4112.
(2) D-Erythrose 4-phosphate + D-Fructose 6-phosphate <=> Sedoheptulose 7-phosphate + D-Glyceraldehyde 3-phosphate. Sedoheptulose 7-phosphate + D-Glyceraldehyde 3-phosphate <=> D-Erythrose 4-phosphate + D-Fructose 6-phosphate (R08575, EC 2.2.1.2). Catalysed by transaldolase: Rfer_1126.
(3) Sedoheptulose 7-phosphate + D-Glyceraldehyde 3-phosphate <=> D-Ribose 5-phosphate + D-Xylulose 5-phosphate (R01641, EC 2.2.1.1). Catalysed by transketolase: Rfer_4112.
(4) D-Xylulose 5-phosphate <=> D-Ribulose 5-phosphate. D-Ribulose 5-phosphate <=> D-Xylulose 5-phosphate (R01529, EC 5.1.3.1). Catalysed by ribulose-phosphate 3-epimerase: Rfer_0532.
(5) D-Ribulose 5-phosphate <=> D-Ribose 5-phosphate. D-Ribose 5-phosphate <=> D-Ribulose 5-phosphate (R01056, EC 5.3.1.6). Catalysed by ribose 5-phosphate isomerase A: Rfer_2206.

Citrate cycle, first carbon oxidation, oxaloacetate => 2-oxoglutarate (module M00010, complete in this genome)
(1) Oxaloacetate + Acetyl-CoA => Citrate. Citrate + CoA <=> Acetyl-CoA + H2O + Oxaloacetate (R00351, EC 2.3.3.1). Catalysed by citrate synthase: Rfer_1796.
(2) Citrate => Isocitrate. Citrate <=> cis-Aconitate + H2O (R01325, EC 4.2.1.3). Catalysed by aconitate hydratase: Rfer_2366; aconitate hydratase 2 / 2-methylisocitrate dehydratase: Rfer_1806. Then: Isocitrate <=> cis-Aconitate + H2O (R01900, EC 4.2.1.3). Catalysed by aconitate hydratase: Rfer_2366; aconitate hydratase 2 / 2-methylisocitrate dehydratase: Rfer_1806. Alternatively: Citrate <=> Isocitrate (R01324, EC 4.2.1.3). Catalysed by aconitate hydratase: Rfer_2366; aconitate hydratase 2 / 2-methylisocitrate dehydratase: Rfer_1806.
(3) Isocitrate => 2-Oxoglutarate. Isocitrate + NADP+ <=> Oxalosuccinate + NADPH + H+ (R01899, EC 1.1.1.42). Catalysed by isocitrate dehydrogenase: Rfer_2761. Then: Oxalosuccinate <=> 2-Oxoglutarate + CO2 (R00268, EC 1.1.1.42). Catalysed by isocitrate dehydrogenase: Rfer_2761. Alternatively: Isocitrate + NADP+ <=> 2-Oxoglutarate + CO2 + NADPH + H+ (R00267, EC 1.1.1.42). Catalysed by isocitrate dehydrogenase: Rfer_2761. Alternatively: Isocitrate + NAD+ <=> 2-Oxoglutarate + CO2 + NADH + H+ (R00709, EC 1.1.1.41). Catalysed by isocitrate dehydrogenase (NAD+): Rfer_2380, Rfer_2411.

Serine biosynthesis, glycerate-3P => serine (module M00020, complete in this genome)
(1) 3-Phospho-D-glycerate <=> 3-Phosphonooxypyruvate. 3-Phospho-D-glycerate + NAD+ <=> 3-Phosphonooxypyruvate + NADH + H+ (R01513, EC 1.1.1.95). Catalysed by D-3-phosphoglycerate dehydrogenase / 2-oxoglutarate reductase: Rfer_1867, Rfer_2996.
(2) 3-Phosphonooxypyruvate <=> O-Phospho-L-serine. O-Phospho-L-serine + 2-Oxoglutarate <=> 3-Phosphonooxypyruvate + L-Glutamate (R04173, EC 2.6.1.52). Catalysed by phosphoserine aminotransferase: Rfer_1570.
(3) O-Phospho-L-serine => L-Serine. O-Phospho-L-serine + H2O <=> L-Serine + Orthophosphate (R00582, EC 3.1.3.3). Catalysed by phosphoserine phosphatase: Rfer_1329; phosphoserine / homoserine phosphotransferase: Rfer_0818.

Phenylalanine biosynthesis, chorismate => phenylpyruvate => phenylalanine (module M00024, complete in this genome)
(1) Chorismate <=> Prephenate (R01715, EC 5.4.99.5). Catalysed by chorismate mutase / prephenate dehydratase: Rfer_1569.
(2) Prephenate => Phenylpyruvate. Prephenate <=> Phenylpyruvate + H2O + CO2 (R01373, EC 4.2.1.51). Catalysed by chorismate mutase / prephenate dehydratase: Rfer_1569.
(3) Phenylpyruvate => L-Phenylalanine. L-Phenylalanine + 2-Oxoglutarate <=> Phenylpyruvate + L-Glutamate (R00694, EC 2.6.1.1, 2.6.1.57, 2.6.1.9). Catalysed by aspartate aminotransferase: Rfer_0881; histidinol-phosphate aminotransferase: Rfer_1408, Rfer_2615, Rfer_2947; aromatic-amino-acid transaminase: Rfer_2174.

Tyrosine biosynthesis, chorismate => HPP => tyrosine (module M00025, complete in this genome)
(1) Chorismate => Prephenate. Reaction R01715 (Rfer_1569), as in step 1 of module M00024.
(2) Prephenate => 3-(4-Hydroxyphenyl)pyruvate. Prephenate + NAD+ <=> 3-(4-Hydroxyphenyl)pyruvate + CO2 + NADH + H+ (R01728, EC 1.3.1.12). Catalysed by prephenate dehydrogenase: Rfer_1568.
(3) 3-(4-Hydroxyphenyl)pyruvate => L-Tyrosine. L-Tyrosine + 2-Oxoglutarate <=> 3-(4-Hydroxyphenyl)pyruvate + L-Glutamate (R00734, EC 2.6.1.1, 2.6.1.57, 2.6.1.9). Catalysed by aspartate aminotransferase: Rfer_0881; histidinol-phosphate aminotransferase: Rfer_1408, Rfer_2615, Rfer_2947; aromatic-amino-acid transaminase: Rfer_2174.

Proline biosynthesis, glutamate => proline (module M00015, complete in this genome)
(1) L-Glutamate => L-Glutamyl 5-phosphate. ATP + L-Glutamate <=> ADP + L-Glutamyl 5-phosphate (R00239, EC 2.7.2.11). Catalysed by glutamate 5-kinase: Rfer_1271.
(2) L-Glutamyl 5-phosphate => L-Glutamate 5-semialdehyde. L-Glutamate 5-semialdehyde + Orthophosphate + NADP+ <=> L-Glutamyl 5-phosphate + NADPH + H+ (R03313, EC 1.2.1.41). Catalysed by glutamate-5-semialdehyde dehydrogenase: Rfer_0761.
(3) L-Glutamate 5-semialdehyde => (S)-1-Pyrroline-5-carboxylate. L-Glutamate 5-semialdehyde <=> (S)-1-Pyrroline-5-carboxylate + H2O (R03314). Non-enzymatic.
(4) (S)-1-Pyrroline-5-carboxylate => L-Proline. L-Proline + NADP+ <=> (S)-1-Pyrroline-5-carboxylate + NADPH + H+ (R01251, EC 1.5.1.2). Catalysed by pyrroline-5-carboxylate reductase: Rfer_3679.

Arginine biosynthesis, ornithine => arginine (module M00844, complete in this genome)
(1) Carbamoyl phosphate + L-Ornithine => L-Citrulline. Carbamoyl phosphate + L-Ornithine <=> Orthophosphate + L-Citrulline (R01398, EC 2.1.3.3). Catalysed by ornithine carbamoyltransferase: Rfer_2120.
(2) L-Citrulline + L-Aspartate => N-(L-Arginino)succinate. ATP + L-Citrulline + L-Aspartate <=> AMP + Diphosphate + N-(L-Arginino)succinate (R01954, EC 6.3.4.5). Catalysed by argininosuccinate synthase: Rfer_2689.
(3) N-(L-Arginino)succinate => L-Arginine + Fumarate. N-(L-Arginino)succinate <=> Fumarate + L-Arginine (R01086, EC 4.3.2.1). Catalysed by argininosuccinate lyase: Rfer_1710.

Cysteine biosynthesis, serine => cysteine (module M00021, complete in this genome)
(1) L-Serine => O-Acetyl-L-serine. L-Serine + Acetyl-CoA <=> O-Acetyl-L-serine + CoA (R00586, EC 2.3.1.30). Catalysed by serine O-acetyltransferase: Rfer_1261, Rfer_2890.
(2) O-Acetyl-L-serine + Hydrogen sulfide => L-Cysteine. O-Acetyl-L-serine + Hydrogen sulfide <=> L-Cysteine + Acetate (R00897, EC 2.5.1.47). Catalysed by cysteine synthase: Rfer_1520, Rfer_3460.

Methionine biosynthesis, aspartate => homoserine => methionine (module M00017, partly present)
(1) L-Aspartate => 4-Phospho-L-aspartate. Reaction R00480 (Rfer_1353), as in step 1 of module M00016.
(2) 4-Phospho-L-aspartate => L-Aspartate 4-semialdehyde. Reaction R02291 (Rfer_1792), as in step 2 of module M00016.
(3) L-Aspartate 4-semialdehyde => L-Homoserine. Reaction R01773 (Rfer_1912), as in step 3 of module M00018. Alternatively: Reaction R01775 (Rfer_1912), as in step 3 of module M00018.
(4) L-Homoserine => O-Succinyl-L-homoserine. Succinyl-CoA + L-Homoserine <=> CoA + O-Succinyl-L-homoserine (R01777, EC 2.3.1.46). Catalysed by homoserine O-acetyltransferase/O-succinyltransferase: Rfer_0406.
(5) O-Succinyl-L-homoserine => L-Cystathionine. Reaction R03260. No gene is listed for this step.
(6) From the product of step 3: L-Homoserine => O-Phospho-L-homoserine. Reaction R01771 (Rfer_0818, Rfer_1323), as in step 4 of module M00018.
(7) O-Phospho-L-homoserine => L-Cystathionine. Reaction R13363. No gene is listed for this step.
(8) L-Cystathionine => L-Homocysteine. L-Cystathionine + H2O <=> L-Homocysteine + Ammonia + Pyruvate (R01286, EC 4.4.1.13). Catalysed by cysteine-S-conjugate beta-lyase: Rfer_2294.
(9) L-Homocysteine => L-Methionine. 5-Methyltetrahydrofolate + L-Homocysteine <=> Tetrahydrofolate + L-Methionine (R00946, EC 2.1.1.13). Catalysed by 5-methyltetrahydrofolate--homocysteine methyltransferase: Rfer_0460, Rfer_0466.

Isoleucine biosynthesis, pyruvate => 2-oxobutanoate (module M00535, partly present)
(1) Pyruvate => (R)-2-Methylmalate. Reaction R07399. No gene is listed for this step.
(2) (R)-2-Methylmalate => 2-Methylmaleate. (R)-2-Methylmalate <=> 2-Methylmaleate + H2O (R03896, EC 4.2.1.35). Catalysed by 3-isopropylmalate/(R)-2-methylmalate dehydratase large subunit: Rfer_1795; 3-isopropylmalate/(R)-2-methylmalate dehydratase small subunit: Rfer_1794.
(3) 2-Methylmaleate => D-erythro-3-Methylmalate. 2-Methylmaleate + H2O <=> D-erythro-3-Methylmalate (R03898, EC 4.2.1.35). Catalysed by 3-isopropylmalate/(R)-2-methylmalate dehydratase large subunit: Rfer_1795; 3-isopropylmalate/(R)-2-methylmalate dehydratase small subunit: Rfer_1794.
(4) D-erythro-3-Methylmalate => 2-Oxobutanoate. 2-Oxobutanoate + CO2 + NADH + H+ <=> D-erythro-3-Methylmalate + NAD+ (R00994, EC 1.1.1.85). Catalysed by 3-isopropylmalate dehydrogenase: Rfer_1793.

Formaldehyde assimilation, ribulose monophosphate pathway (module M00345, partly present)
(1) D-Ribulose 5-phosphate + Formaldehyde <=> D-arabino-Hex-3-ulose 6-phosphate. Reaction R05338. No gene is listed for this step.
(2) D-arabino-Hex-3-ulose 6-phosphate <=> D-Fructose 6-phosphate. Reaction R05339. No gene is listed for this step.
(3) D-Fructose 6-phosphate <=> D-Fructose 1,6-bisphosphate. ATP + D-Fructose 6-phosphate <=> ADP + D-Fructose 1,6-bisphosphate (R00756, EC 2.7.1.11). Catalysed by ATP-dependent phosphofructokinase / diphosphate-dependent phosphofructokinase: Rfer_0362, Rfer_1479.
(4) D-Fructose 1,6-bisphosphate <=> D-Glyceraldehyde 3-phosphate. D-Fructose 1,6-bisphosphate <=> Glycerone phosphate + D-Glyceraldehyde 3-phosphate (R01068, EC 4.1.2.13). Catalysed by fructose-bisphosphate aldolase, class II: Rfer_0204.

Further reactions
  L-2-Amino-6-oxoheptanedioate => meso-2,6-Diaminoheptanedioate. meso-2,6-Diaminoheptanedioate + NADP+ + H2O <=> L-2-Amino-6-oxoheptanedioate + Ammonia + NADPH + H+ (R02755, EC 1.4.1.16). Catalysed by diaminopimelate dehydrogenase: Rfer_1518.
  L-Threonine => 2-Oxobutanoate. L-Threonine <=> 2-Oxobutanoate + Ammonia (R00996, EC 4.3.1.19). Catalysed by threonine dehydratase: Rfer_0344, Rfer_0733.
  L-Methionine => S-Adenosyl-L-methionine. Orthophosphate + Diphosphate + S-Adenosyl-L-methionine <=> ATP + L-Methionine + H2O (R00177, EC 2.5.1.6). Catalysed by S-adenosylmethionine synthetase: Rfer_3880.
  L-Arginine => L-Ornithine + Urea. L-Arginine + H2O <=> L-Ornithine + Urea (R00551, EC 3.5.3.1). Catalysed by arginase: Rfer_3884.
  Prephenate => L-Arogenate. Oxaloacetate + L-Arogenate <=> L-Aspartate + Prephenate (R01731, EC 2.6.1.57). Catalysed by aromatic-amino-acid transaminase: Rfer_2174.
  L-Arogenate => L-Phenylalanine. L-Arogenate <=> L-Phenylalanine + H2O + CO2 (R00691, EC 4.2.1.51). Catalysed by chorismate mutase / prephenate dehydratase: Rfer_1569.
  D-Ribose 5-phosphate => 5-Phospho-alpha-D-ribose 1-diphosphate. ATP + D-Ribose 5-phosphate <=> AMP + 5-Phospho-alpha-D-ribose 1-diphosphate (R01049, EC 2.7.6.1). Catalysed by ribose-phosphate pyrophosphokinase: Rfer_0392, Rfer_1660, Rfer_2240.
  3-Methyl-2-oxobutanoic acid => alpha-Isopropylmalate. alpha-Isopropylmalate + CoA <=> Acetyl-CoA + 3-Methyl-2-oxobutanoic acid + H2O (R01213, EC 2.3.3.13). Catalysed by 2-isopropylmalate synthase: Rfer_2345.
  alpha-Isopropylmalate => (2R,3S)-3-Isopropylmalate. (2R,3S)-3-Isopropylmalate <=> alpha-Isopropylmalate (R10170, EC 4.2.1.33). Catalysed by 3-isopropylmalate/(R)-2-methylmalate dehydratase large subunit: Rfer_1795; 3-isopropylmalate/(R)-2-methylmalate dehydratase small subunit: Rfer_1794.
  (2R,3S)-3-Isopropylmalate => 4-Methyl-2-oxopentanoate. (2R,3S)-3-Isopropylmalate + NAD+ <=> 4-Methyl-2-oxopentanoate + CO2 + NADH + H+ (R10052, EC 1.1.1.85). Catalysed by 3-isopropylmalate dehydrogenase: Rfer_1793.
  L-Aspartate <=> Oxaloacetate. L-Aspartate + 2-Oxoglutarate <=> Oxaloacetate + L-Glutamate (R00355, EC 2.6.1.1). Catalysed by aspartate aminotransferase: Rfer_0881.
  L-Aspartate => L-Asparagine. ATP + L-Aspartate + L-Glutamine + H2O <=> AMP + Diphosphate + L-Asparagine + L-Glutamate (R00578, EC 6.3.5.4). Catalysed by asparagine synthase (glutamine-hydrolysing): Rfer_0669, Rfer_0671, Rfer_0683, Rfer_3652.
  L-Glutamate => L-Glutamine. ATP + L-Glutamate + Ammonia <=> ADP + Orthophosphate + L-Glutamine (R00253, EC 6.3.1.2). Catalysed by glutamine synthetase: Rfer_0350, Rfer_2979.
  L-Glutamine => L-Glutamate. 2 L-Glutamate + NADP+ <=> L-Glutamine + 2-Oxoglutarate + NADPH + H+ (R00114, EC 1.4.1.13). Catalysed by glutamate synthase (NADPH) large chain: Rfer_2933; glutamate synthase (NADPH) small chain: Rfer_2934, Rfer_3208.
  L-Threonine <=> Glycine. L-Threonine <=> Glycine + Acetaldehyde (R00751, EC 4.1.2.48). Catalysed by threonine aldolase: Rfer_3604.
  Glycine <=> L-Serine. 5,10-Methylenetetrahydrofolate + Glycine + H2O <=> Tetrahydrofolate + L-Serine (R00945, EC 2.1.2.1). Catalysed by glycine hydroxymethyltransferase: Rfer_2658.
  L-Serine => Pyruvate. L-Serine <=> Pyruvate + Ammonia (R00220, EC 4.3.1.17, 4.3.1.19). Catalysed by L-serine dehydratase: Rfer_1084; threonine dehydratase: Rfer_0344, Rfer_0733.
  L-Ornithine => L-Proline. L-Ornithine <=> L-Proline + Ammonia (R00671, EC 4.3.1.12). Catalysed by ornithine cyclodeaminase: Rfer_3883.
  2-Oxoglutarate <=> L-Glutamate. L-Alanine + 2-Oxoglutarate <=> Pyruvate + L-Glutamate (R00258, EC 2.6.1.2). Catalysed by alanine-synthesizing transaminase: Rfer_1911.
  (S)-1-Pyrroline-5-carboxylate => L-Proline. L-Proline + NAD+ <=> (S)-1-Pyrroline-5-carboxylate + NADH + H+ (R01248, EC 1.5.1.2). Catalysed by pyrroline-5-carboxylate reductase: Rfer_3679.
  O-Phospho-L-serine => L-Cysteine. O-Phospho-L-serine + Hydrogen sulfide <=> L-Cysteine + Orthophosphate (R07274, EC 2.5.1.47). Catalysed by cysteine synthase: Rfer_1520, Rfer_3460.
  O-Acetyl-L-serine => S-Sulfo-L-cysteine. O-Acetyl-L-serine + Thiosulfate <=> S-Sulfo-L-cysteine + Acetate (R03132, EC 2.5.1.144). Catalysed by S-sulfo-L-cysteine synthase (O-acetyl-L-serine-dependent): Rfer_2378.
  L-Histidinol => L-Histidine. L-Histidinol + 2 NAD+ + H2O <=> L-Histidine + 2 NADH + 2 H+ (R01158, EC 1.1.1.23). Catalysed by histidinol dehydrogenase: Rfer_2946.
  L-Leucine <=> 4-Methyl-2-oxopentanoate. L-Leucine + 2-Oxoglutarate <=> 4-Methyl-2-oxopentanoate + L-Glutamate (R01090, EC 2.6.1.42). Catalysed by branched-chain amino acid aminotransferase: Rfer_0506.

Modules complete in this genome
  Lysine biosynthesis, DAP dehydrogenase pathway, aspartate => lysine (M00526)
  Valine/isoleucine biosynthesis, pyruvate => valine / 2-oxobutanoate => isoleucine (M00019)
  Serine biosynthesis, glycerate-3P => serine (M00020)
  Cysteine biosynthesis, serine => cysteine (M00021)
  Shikimate pathway, phosphoenolpyruvate + erythrose-4P => chorismate (M00022)
  Tryptophan biosynthesis, chorismate => tryptophan (M00023)
  Phenylalanine biosynthesis, chorismate => phenylpyruvate => phenylalanine (M00024)
  Tyrosine biosynthesis, chorismate => HPP => tyrosine (M00025)
  Histidine biosynthesis, PRPP => histidine (M00026)
  Ornithine biosynthesis, glutamate => ornithine (M00028)
  Citrate cycle, first carbon oxidation, oxaloacetate => 2-oxoglutarate (M00010)
  Glycolysis, core module involving three-carbon compounds (M00002)
  PRPP biosynthesis, ribose-5P => PRPP (M00005)
  Pentose phosphate pathway, non-oxidative phase, fructose-6P => ribose-5P (M00007)
  Proline biosynthesis, glutamate => proline (M00015)
  Lysine biosynthesis, succinyl-DAP pathway, aspartate => lysine (M00016)
  Threonine biosynthesis, aspartate => homoserine => threonine (M00018)
  Isoleucine biosynthesis, threonine => 2-oxobutanoate => isoleucine (M00570)
  Leucine biosynthesis, 2-oxoisovalerate => 2-oxoisocaproate (M00432)
  Arginine biosynthesis, ornithine => arginine (M00844)
